Pathway: Biosynthesis of secondary metabolites - Streptomyces sp. NL15-2K (part 3 of 4)
KEGG pathway kbu01110
Organism: Streptomyces sp. NL15-2K (Prokaryotes > Bacteria > Actinomycetota > Streptomyces)
Derived from the reference map by orthology, which does not show that the pathway is active here.

## Further reactions
7,9,12-Decaketide intermediate 4 <=> 7,9,12-Decaketide intermediate 5. 7,9,12-Decaketide intermediate 4 + NADPH + H+ <=> 7,9,12-Decaketide intermediate 5 + NADP+ (R09264, EC 1.1.1.-). Catalysed by ketoreductase: fabG.
Acetyl-CoA <=> Malonyl-CoA. ATP + Acetyl-CoA + HCO3- <=> ADP + Orthophosphate + Malonyl-CoA (R00742, EC 6.4.1.2). Catalysed by acetyl-CoA/propionyl-CoA/long-chain acyl-CoA carboxylase, biotin carboxylase, biotin carboxyl carrier protein: Q4V64_32925.
Acetaldehyde <=> Acetate. Acetaldehyde + NAD+ + H2O <=> Acetate + NADH + H+ (R00710, EC 1.2.1.3). Catalysed by aldehyde dehydrogenase (NAD+): Q4V64_06150, Q4V64_06290, Q4V64_10535, Q4V64_14375, Q4V64_14705, Q4V64_29530, Q4V64_32880, Q4V64_44985, Q4V64_51135, Q4V64_51460.
Acetate <=> Acetyl-CoA. ATP + Acetate + CoA <=> AMP + Diphosphate + Acetyl-CoA (R00235, EC 6.2.1.1). Catalysed by acetyl-CoA synthetase: acs (Q4V64_29225), Q4V64_41595, acsA (Q4V64_43365).
Propanoyl-CoA + Acetyl-CoA <=> 2-Methylacetoacetyl-CoA. Propanoyl-CoA + Acetyl-CoA <=> CoA + 2-Methylacetoacetyl-CoA (R00927, EC 2.3.1.16). Catalysed by acetyl-CoA acyltransferase: Q4V64_12700, Q4V64_14815, Q4V64_07680, Q4V64_39830, Q4V64_51505.
cis-beta-D-Glucosyl-2-hydroxycinnamate <=> cis-2-Hydroxycinnamate. cis-beta-D-Glucosyl-2-hydroxycinnamate + H2O <=> cis-2-Hydroxycinnamate + D-Glucose (R04998, EC 3.2.1.21). Catalysed by beta-glucosidase: Q4V64_01145, Q4V64_02025, Q4V64_02090, Q4V64_02105, Q4V64_15150, Q4V64_35740, Q4V64_37370, Q4V64_38075, Q4V64_40100; beta-glucosidase: Q4V64_02030, Q4V64_14760, Q4V64_16305, Q4V64_18545, Q4V64_53375.
Acetaldehyde <=> Acetate. Acetaldehyde + NADP+ + H2O <=> Acetate + NADPH + H+ (R00711, EC 1.2.1.-). Catalysed by aldehyde dehydrogenase: Q4V64_48015.
Malonyl-CoA <=> Dodecanoyl-[acyl-carrier protein]. Malonyl-CoA + Acetyl-CoA <=> Dodecanoyl-[acyl-carrier protein] (R11671). Catalysed by 3-oxoacyl-[acyl-carrier protein] reductase: Q4V64_05680, Q4V64_06300, Q4V64_06310, Q4V64_06335, Q4V64_06425, Q4V64_07525, fabG (Q4V64_08090), fabG (Q4V64_11180), Q4V64_11335, Q4V64_12710, Q4V64_27155, fabG (Q4V64_36920), Q4V64_38540, Q4V64_42205, Q4V64_51545; [acyl-carrier-protein] S-malonyltransferase: Q4V64_15115, Q4V64_36680, Q4V64_40120, Q4V64_44460.
L-Aspartate <=> Oxaloacetate. L-Aspartate + 2-Oxoglutarate <=> Oxaloacetate + L-Glutamate (R00355, EC 2.6.1.1). Catalysed by aspartate aminotransferase: Q4V64_31075.
Phosphoenolpyruvate + Glycerone <=> Pyruvate + Glycerone phosphate (R01012, EC 2.7.1.121). Catalysed by phosphoenolpyruvate---glycerone phosphotransferase subunit DhaK: dhaK (Q4V64_50400).
Glycerone phosphate <=> sn-Glycerol 1-phosphate. sn-Glycerol 1-phosphate + NAD+ <=> Glycerone phosphate + NADH + H+ (R05679, EC 1.1.1.261). Catalysed by glycerol-1-phosphate dehydrogenase [NAD(P)+]: Q4V64_47075.
Glycerone phosphate <=> sn-Glycerol 1-phosphate. sn-Glycerol 1-phosphate + NADP+ <=> Glycerone phosphate + NADPH + H+ (R05680, EC 1.1.1.261). Catalysed by glycerol-1-phosphate dehydrogenase [NAD(P)+]: Q4V64_47075.
Pyruvate <=> Phosphoenolpyruvate. ATP + Pyruvate <=> ADP + Phosphoenolpyruvate (R00200, EC 2.7.1.40). Catalysed by pyruvate kinase: pyk (Q4V64_12615), pyk (Q4V64_36395).
Pyruvate <=> Acetyl-CoA. Pyruvate + CoA + NAD+ <=> Acetyl-CoA + CO2 + NADH + H+ (R00209, EC 1.2.1.104). Catalysed by pyruvate dehydrogenase E1 component subunit alpha: pdhA (Q4V64_43360); pyruvate dehydrogenase E1 component subunit beta: Q4V64_43355; pyruvate dehydrogenase E1 component: aceE (Q4V64_13560), aceE (Q4V64_15050); dihydrolipoyl dehydrogenase: lpdA; pyruvate dehydrogenase E2 component (dihydrolipoyllysine-residue acetyltransferase): sucB (Q4V64_13545), Q4V64_43350, Q4V64_49075.
Pyruvate <=> Acetyl-CoA. 2 Reduced ferredoxin + Acetyl-CoA + CO2 + 2 H+ <=> 2 Oxidized ferredoxin + Pyruvate + CoA (R01196, EC 1.2.7.11). Catalysed by 2-oxoglutarate/2-oxoacid ferredoxin oxidoreductase subunit alpha: Q4V64_30905; 2-oxoglutarate/2-oxoacid ferredoxin oxidoreductase subunit beta: Q4V64_30900.
Oxaloacetate <=> Phosphoenolpyruvate. GTP + Oxaloacetate <=> GDP + Phosphoenolpyruvate + CO2 (R00431, EC 4.1.1.32). Catalysed by phosphoenolpyruvate carboxykinase (GTP): Q4V64_33220.
Oxaloacetate <=> Phosphoenolpyruvate. ITP + Oxaloacetate <=> IDP + Phosphoenolpyruvate + CO2 (R00726, EC 4.1.1.32). Catalysed by phosphoenolpyruvate carboxykinase (GTP): Q4V64_33220.
4-Coumarate <=> 4-Hydroxystyrene. 4-Coumarate <=> 4-Hydroxystyrene + CO2 (R02952, EC 4.1.1.102). Catalysed by flavin prenyltransferase: Q4V64_30435.
Sinapyl alcohol <=> Syringyl lignin (R03919, EC 1.11.1.21). Catalysed by catalase-peroxidase: katG (Q4V64_34845).
Dopamine <=> 3,4-Dihydroxyphenylacetaldehyde. Dopamine + H2O + Oxygen <=> 3,4-Dihydroxyphenylacetaldehyde + Ammonia + Hydrogen peroxide (R04300, EC 1.4.3.21, 1.4.3.4). Catalysed by monoamine oxidase: Q4V64_26795; primary-amine oxidase: Q4V64_40495.
3-(4-Hydroxyphenyl)pyruvate <=> (S)-4-Hydroxymandelate. 3-(4-Hydroxyphenyl)pyruvate + Oxygen <=> (S)-4-Hydroxymandelate + CO2 (R06632, EC 1.13.11.46). Catalysed by 4-hydroxymandelate synthase: hppD (Q4V64_04815).
4-Hydroxyphenylglyoxylate <=> L-4-Hydroxyphenylglycine. 4-Hydroxyphenylglyoxylate + L-Tyrosine <=> L-4-Hydroxyphenylglycine + 3-(4-Hydroxyphenyl)pyruvate (R06626, EC 2.6.1.103). Catalysed by (S)-3,5-dihydroxyphenylglycine transaminase: Q4V64_04810.
Chlorobiocic acid <=> Novclobiocin 105. Chlorobiocic acid + dTDP-5-dimethyl-L-lyxose <=> Novclobiocin 105 + dTDP (R06773). Catalysed by L-demethylnoviosyl transferase: Q4V64_41980.
Novobiocic acid <=> Demethyldecarbamoylnovobiocin. Novobiocic acid + dTDP-5-dimethyl-L-lyxose <=> Demethyldecarbamoylnovobiocin + dTDP (R06770, EC 2.4.1.302). Catalysed by L-demethylnoviosyl transferase: Q4V64_41980.
L-Tyrosine <=> 3,4-Dihydroxy-L-phenylalanine. L-Tyrosine + Oxygen <=> 3,4-Dihydroxy-L-phenylalanine + H2O (R00731, EC 1.14.18.1). Catalysed by tyrosinase: Q4V64_17745.
L-Tyrosine <=> 3-(4-Hydroxyphenyl)pyruvate. L-Tyrosine + 2-Oxoglutarate <=> 3-(4-Hydroxyphenyl)pyruvate + L-Glutamate (R00734, EC 2.6.1.1, 2.6.1.9). Catalysed by aspartate aminotransferase: Q4V64_31075; histidinol-phosphate aminotransferase: cobC, Q4V64_12900, hisC.
Tyramine <=> Dopamine. Tyramine + Oxygen + NADH + H+ <=> Dopamine + NAD+ + H2O (R02383, EC 1.14.18.1). Catalysed by tyrosinase: Q4V64_17745.
Coumermic acid <=> Coumermycin D. Coumermic acid + 2 dTDP-5-dimethyl-L-lyxose + 2 S-Adenosyl-L-methionine <=> Coumermycin D + 2 dTDP + 2 S-Adenosyl-L-homocysteine (R06767). Catalysed by L-demethylnoviosyl transferase: Q4V64_41980.
Coniferyl alcohol <=> Guaiacyl lignin (R02596, EC 1.11.1.21). Catalysed by catalase-peroxidase: katG.
4-Coumaryl alcohol <=> p-Hydroxyphenyl lignin (R04007, EC 1.11.1.21). Catalysed by catalase-peroxidase: katG.
Isopentenyl diphosphate + Geranyl diphosphate <=> 2-cis,6-trans-Farnesyl diphosphate. Geranyl diphosphate + Isopentenyl diphosphate <=> 2-cis,6-trans-Farnesyl diphosphate + Diphosphate (R08528, EC 2.5.1.68). Catalysed by short-chain Z-isoprenyl diphosphate synthase: Q4V64_33555.
Dimethylallyl diphosphate <=> tRNA containing 6-isopentenyladenosine. Dimethylallyl diphosphate + tRNA adenine <=> Diphosphate + tRNA containing 6-isopentenyladenosine (R01122, EC 2.5.1.75). Catalysed by tRNA dimethylallyltransferase: miaA (Q4V64_38745).
Dimethylallyl diphosphate <=> 1-Hydroxy-2-methyl-2-butenyl 4-diphosphate. Dimethylallyl diphosphate + 2 Oxidized ferredoxin + H2O <=> 1-Hydroxy-2-methyl-2-butenyl 4-diphosphate + 2 Reduced ferredoxin + 2 H+ (R08210, EC 1.17.7.4). Catalysed by 4-hydroxy-3-methylbut-2-en-1-yl diphosphate reductase: Q4V64_33715.
Chorismate <=> 3-[(1-Carboxyvinyl)oxy]benzoate. Chorismate <=> 3-[(1-Carboxyvinyl)oxy]benzoate + H2O (R10666, EC 4.2.1.151). Catalysed by chorismate dehydratase: Q4V64_30550.
3-[(1-Carboxyvinyl)oxy]benzoate <=> 6-Amino-6-deoxyfutalosine. S-Adenosyl-L-methionine + 3-[(1-Carboxyvinyl)oxy]benzoate + H2O <=> 6-Amino-6-deoxyfutalosine + L-Methionine + HCO3- (R10667, EC 2.5.1.120). Catalysed by aminodeoxyfutalosine synthase: mqnE (Q4V64_30445).
Dehypoxanthine futalosine <=> Cyclic dehypoxanthine futalosine. Dehypoxanthine futalosine + S-Adenosyl-L-methionine <=> Cyclic dehypoxanthine futalosine + 5'-Deoxyadenosine + L-Methionine (R08588, EC 1.21.98.1). Catalysed by cyclic dehypoxanthinyl futalosine synthase: mqnC (Q4V64_30570).
Cyclic dehypoxanthine futalosine <=> 1,4-Dihydroxy-6-naphthoate. Cyclic dehypoxanthine futalosine <=> 1,4-Dihydroxy-6-naphthoate + Glycerone (R08589, EC 4.1.99.29). Catalysed by 5,8-dihydroxy-2-naphthoate synthase: Q4V64_23245.
Menaquinone <=> Menaquinol. Menaquinone + H+ + NADH <=> Menaquinol + NAD+ (R02964, EC 1.6.5.2). Catalysed by NAD(P)H dehydrogenase (quinone): Q4V64_06095, Q4V64_30890.
6-Amino-6-deoxyfutalosine <=> Futalosine. 6-Amino-6-deoxyfutalosine + H2O <=> Futalosine + Ammonia (R10695, EC 3.5.4.40). Catalysed by aminodeoxyfutalosine deaminase: Q4V64_37965.
Futalosine <=> Dehypoxanthine futalosine. Futalosine + H2O <=> Dehypoxanthine futalosine + Hypoxanthine (R08587, EC 3.2.2.26). Catalysed by futalosine hydrolase: Q4V64_23240.
(1R,6R)-1,4,5,5a,6,9-Hexahydrophenazine-1,6-dicarboxylate <=> (1R,10aS)-1,4,10,10a-Tetrahydrophenazine-1,6-dicarboxylate. (1R,6R)-1,4,5,5a,6,9-Hexahydrophenazine-1,6-dicarboxylate + Oxygen <=> (1R,10aS)-1,4,10,10a-Tetrahydrophenazine-1,6-dicarboxylate + Hydrogen peroxide (R11489, EC 1.10.3.16). Catalysed by dihydrophenazinedicarboxylate synthase: phzG.
(1R,10aS)-1,4,10,10a-Tetrahydrophenazine-1,6-dicarboxylate <=> (5aS)-5,5a-Dihydrophenazine-1,6-dicarboxylate. (1R,10aS)-1,4,10,10a-Tetrahydrophenazine-1,6-dicarboxylate + Oxygen <=> (5aS)-5,5a-Dihydrophenazine-1,6-dicarboxylate + Hydrogen peroxide (R11490, EC 1.10.3.16). Catalysed by dihydrophenazinedicarboxylate synthase: phzG.
Phenazine-1-carboxylate <=> 1-Hydroxyphenazine. Phenazine-1-carboxylate + NADH + Oxygen + H+ <=> 1-Hydroxyphenazine + NAD+ + CO2 + H2O (R11578, EC 1.14.13.218). Catalysed by 5-methylphenazine-1-carboxylate 1-monooxygenase: Q4V64_08325.
2,3-Dihydroxybenzoate <=> Enterochelin. 6 ATP + 3 2,3-Dihydroxybenzoate + 3 L-Serine <=> Enterochelin + 6 AMP + 6 Diphosphate (R07644, EC 6.3.2.14). Catalysed by enterobactin synthetase component D / holo-[acyl-carrier protein] synthase: Q4V64_46550; 2,3-dihydroxybenzoate---[aryl-carrier protein] ligase: Q4V64_43905.
Phylloquinol <=> Phylloquinone. Phylloquinone + NADH + H+ <=> Phylloquinol + NAD+ (R03816, EC 1.6.5.2). Catalysed by NAD(P)H dehydrogenase (quinone): Q4V64_06095, Q4V64_30890.
L-Valine <=> 3-Methyl-2-oxobutanoic acid. L-Valine + Pyruvate <=> 3-Methyl-2-oxobutanoic acid + L-Alanine (R01215, EC 2.6.1.66). Catalysed by valine--pyruvate aminotransferase: Q4V64_00485; alanine-synthesizing transaminase: Q4V64_33250, Q4V64_41845.
L-Valine <=> 3-Methyl-2-oxobutanoic acid. L-Valine + H2O + NAD+ <=> 3-Methyl-2-oxobutanoic acid + Ammonia + NADH + H+ (R01434, EC 1.4.1.23, 1.4.1.9). Catalysed by leucine dehydrogenase: Q4V64_22190; valine dehydrogenase (NAD+): Q4V64_24830.
L-Isoleucine <=> (S)-3-Methyl-2-oxopentanoic acid. L-Isoleucine + NAD+ + H2O <=> (S)-3-Methyl-2-oxopentanoic acid + Ammonia + NADH + H+ (R02196, EC 1.4.1.9). Catalysed by leucine dehydrogenase: Q4V64_22190.
2-Oxoglutarate <=> Succinyl-CoA. 2 Reduced ferredoxin + Succinyl-CoA + CO2 + 2 H+ <=> 2 Oxidized ferredoxin + 2-Oxoglutarate + CoA (R01197, EC 1.2.7.11, 1.2.7.3). Catalysed by 2-oxoglutarate/2-oxoacid ferredoxin oxidoreductase subunit alpha: Q4V64_30905; 2-oxoglutarate/2-oxoacid ferredoxin oxidoreductase subunit beta: Q4V64_30900.
2-Oxoglutarate <=> Succinyl-CoA. 2-Oxoglutarate + CoA + NAD+ <=> Succinyl-CoA + CO2 + NADH + H+ (R08549, EC 1.2.1.105). Catalysed by dihydrolipoyl dehydrogenase: lpdA; multifunctional 2-oxoglutarate metabolism enzyme: Q4V64_35245.
L-Glutamate <=> 2-Oxoglutarate. 2 L-Glutamate + NADP+ <=> L-Glutamine + 2-Oxoglutarate + NADPH + H+ (R00114, EC 1.4.1.13). Catalysed by glutamate synthase (NADPH) large chain: gltB (Q4V64_12750); glutamate synthase (NADPH) small chain: Q4V64_12335, Q4V64_12745.
L-Glutamate <=> L-Glutamyl 5-phosphate. ATP + L-Glutamate <=> ADP + L-Glutamyl 5-phosphate (R00239, EC 2.7.2.11). Catalysed by glutamate 5-kinase: proB (Q4V64_16655).
L-Glutamate <=> N-Acetyl-L-glutamate. Acetyl-CoA + L-Glutamate <=> CoA + N-Acetyl-L-glutamate (R00259, EC 2.3.1.1). Catalysed by amino-acid N-acetyltransferase: Q4V64_29785; glutamate N-acetyltransferase / amino-acid N-acetyltransferase: argJ (Q4V64_09675); N-acetylglutamate synthase: Q4V64_34450.
N-Acetyl-L-glutamate <=> N-Acetyl-L-glutamate 5-phosphate. ATP + N-Acetyl-L-glutamate <=> ADP + N-Acetyl-L-glutamate 5-phosphate (R02649, EC 2.7.2.8). Catalysed by acetylglutamate kinase: argB (Q4V64_09670).
L-Glutamate + L-Aspartate 4-semialdehyde <=> 2-Oxoglutarate + L-2,4-Diaminobutanoate (R06977, EC 2.6.1.76). Catalysed by diaminobutyrate-2-oxoglutarate transaminase: ectB (Q4V64_00575), ectB (Q4V64_11590), Q4V64_38785.
Links L-2,4-Diaminobutanoate and 1,3-Diaminopropane. L-2,4-Diaminobutanoate <=> 1,3-Diaminopropane + CO2 (R07650, EC 4.1.1.86). Catalysed by L-2,4-diaminobutyrate decarboxylase: Q4V64_12635, desA.
Uroporphyrinogen I <=> Coproporphyrinogen I. Uroporphyrinogen I <=> Coproporphyrinogen I + 4 CO2 (R04972, EC 4.1.1.37). Catalysed by uroporphyrinogen decarboxylase: hemE.
Coproporphyrinogen III <=> Coproporphyrin III. Coproporphyrinogen III + 3 Oxygen <=> Coproporphyrin III + 3 Hydrogen peroxide (R04178, EC 1.3.3.15). Catalysed by protoporphyrinogen/coproporphyrinogen III oxidase: hemG.
Protoporphyrin <=> Magnesium protoporphyrin. ATP + Protoporphyrin + Magnesium cation + H2O <=> ADP + Orthophosphate + Magnesium protoporphyrin + 2 H+ (R03877, EC 6.6.1.1). Catalysed by magnesium chelatase subunit D: Q4V64_11445.
Heme <=> Heme O. Heme + H2O + trans,trans-Farnesyl diphosphate <=> Heme O + Diphosphate (R07411, EC 2.5.1.141). Catalysed by heme o synthase: Q4V64_12090.
Heme O <=> Heme A. Heme O + H2O + 2 Acceptor <=> Heme A + 2 Reduced acceptor (R07412, EC 1.17.99.9). Catalysed by heme a synthase: Q4V64_12070.
Heme <=> Biliverdin. Heme + 6 Reduced ferredoxin + 3 Oxygen + 6 H+ <=> Biliverdin + Fe2+ + CO + 6 Oxidized ferredoxin + 3 H2O (R11579, EC 1.14.15.20). Catalysed by heme oxygenase (biliverdin-producing, ferredoxin): Q4V64_13840.
3-Phospho-D-glycerate <=> 3-Phospho-D-glyceroyl phosphate. ATP + 3-Phospho-D-glycerate <=> ADP + 3-Phospho-D-glyceroyl phosphate (R01512, EC 2.7.2.3). Catalysed by phosphoglycerate kinase: Q4V64_12155.
3-Phospho-D-glycerate <=> 3-Phosphonooxypyruvate. 3-Phospho-D-glycerate + NAD+ <=> 3-Phosphonooxypyruvate + NADH + H+ (R01513, EC 1.1.1.95). Catalysed by D-3-phosphoglycerate dehydrogenase / 2-oxoglutarate reductase: Q4V64_10445, Q4V64_17100, serA (Q4V64_37265), Q4V64_53010.
L-Serine <=> Pyruvate. L-Serine <=> Pyruvate + Ammonia (R00220, EC 4.3.1.17, 4.3.1.19). Catalysed by L-serine dehydratase: Q4V64_36960; threonine dehydratase: ilvA (Q4V64_33135), Q4V64_52025.
L-Serine <=> O-Phospho-L-serine. O-Phospho-L-serine + H2O <=> L-Serine + Orthophosphate (R00582, EC 3.1.3.3). Catalysed by phosphoserine phosphatase: serB (Q4V64_11140), Q4V64_25690.
O-Phospho-L-serine <=> 3-Phosphonooxypyruvate. O-Phospho-L-serine + 2-Oxoglutarate <=> 3-Phosphonooxypyruvate + L-Glutamate (R04173, EC 2.6.1.52). Catalysed by phosphoserine aminotransferase: serC (Q4V64_23020).
L-Serine <=> L-Cysteine. L-Serine + Hydrogen sulfide <=> L-Cysteine + H2O (R00891, EC 4.2.1.22). Catalysed by cystathionine beta-synthase: Q4V64_20580.
L-Serine <=> L-Cystathionine. L-Serine + L-Homocysteine <=> L-Cystathionine + H2O (R01290, EC 4.2.1.22). Catalysed by cystathionine beta-synthase: Q4V64_20580.
L-Cystathionine <=> L-Cysteine. L-Cystathionine + H2O <=> L-Cysteine + Ammonia + 2-Oxobutanoate (R01001, EC 4.4.1.1). Catalysed by cystathionine gamma-lyase: Q4V64_25670.
L-Cystathionine <=> L-Homocysteine. L-Cystathionine + H2O <=> L-Homocysteine + Ammonia + Pyruvate (R01286, EC 4.4.1.13). Catalysed by cysteine-S-conjugate beta-lyase: Q4V64_02910.
L-Homocysteine <=> L-Methionine. 5-Methyltetrahydrofolate + L-Homocysteine <=> Tetrahydrofolate + L-Methionine (R00946, EC 2.1.1.13). Catalysed by 5-methyltetrahydrofolate--homocysteine methyltransferase: metH (Q4V64_10150).
2-(2'-Methylthio)ethylmalic acid <=> 3-(2'-Methylthio)ethylmalic acid (R08620, EC 4.2.1.170). Catalysed by 3-isopropylmalate/(R)-2-methylmalate dehydratase large subunit: leuC.
2-Oxo-5-methylthiopentanoic acid <=> Homomethionine. 2-Oxo-5-methylthiopentanoic acid + L-Amino acid <=> Homomethionine + 2-Oxo acid (R08622, EC 2.6.1.-). Catalysed by branched-chain amino acid aminotransferase: Q4V64_09465, Q4V64_37355.
L-Homocysteine <=> L-Methionine. S-Methyl-L-methionine + L-Homocysteine <=> 2 L-Methionine (R11063, EC 2.1.1.10). Catalysed by homocysteine S-methyltransferase: mmuM (Q4V64_40880).
D-Glycerate <=> 2-Phospho-D-glycerate. D-Glycerate + ATP <=> 2-Phospho-D-glycerate + ADP (R08572, EC 2.7.1.165). Catalysed by glycerate 2-kinase: Q4V64_13370, Q4V64_45305.
2-Phospho-D-glycerate <=> Phosphoenolpyruvate. 2-Phospho-D-glycerate <=> Phosphoenolpyruvate + H2O (R00658, EC 4.2.1.11). Catalysed by enolase 1/2/3: eno (Q4V64_20675), eno (Q4V64_52985).
2-Phospho-D-glycerate <=> 3-Phospho-D-glycerate (R01518, EC 5.4.2.11). Catalysed by 2,3-bisphosphoglycerate-dependent phosphoglycerate mutase: Q4V64_23760.
Ammonia <=> Carbamoyl phosphate. ATP + Ammonia + HCO3- <=> ADP + Carbamoyl phosphate + H2O (R00150, EC 2.7.2.2). Catalysed by carbamate kinase: Q4V64_05140.
Ammonia <=> L-Glutamine. L-Glutamine + H2O <=> L-Glutamate + Ammonia (R00256, EC 3.5.1.2, 6.3.5.5). Catalysed by glutaminase: Q4V64_50210; carbamoyl-phosphate synthase large subunit: carB; carbamoyl-phosphate synthase small subunit: carA; phosphoribosylformylglycinamidine synthase subunit PurQ / glutaminase: purQ (Q4V64_24875).
L-Proline <=> (S)-1-Pyrroline-5-carboxylate. L-Proline + NAD+ <=> (S)-1-Pyrroline-5-carboxylate + NADH + H+ (R01248, EC 1.5.1.2). Catalysed by pyrroline-5-carboxylate reductase: proC (Q4V64_29955).
L-Proline <=> (S)-1-Pyrroline-5-carboxylate. L-Proline + NADP+ <=> (S)-1-Pyrroline-5-carboxylate + NADPH + H+ (R01251, EC 1.5.1.2). Catalysed by pyrroline-5-carboxylate reductase: proC.
L-Proline <=> (S)-1-Pyrroline-5-carboxylate. L-Proline + Quinone <=> (S)-1-Pyrroline-5-carboxylate + Hydroquinone (R01253, EC 1.5.5.2). Catalysed by proline dehydrogenase: Q4V64_37305.
ATP + Glycerol <=> ADP + sn-Glycerol 3-phosphate (R00847, EC 2.7.1.30). Catalysed by glycerol kinase: glpK (Q4V64_08635), glpK (Q4V64_10165), glpK (Q4V64_25300).
Links sn-Glycerol 3-phosphate and Glycerol. sn-Glycerol 3-phosphate + H2O <=> Glycerol + Orthophosphate (R00841, EC 3.1.3.21). Catalysed by glycerol-1-phosphatase: Q4V64_11025.
Links D-Glyceraldehyde and D-Glycerate. D-Glyceraldehyde + NAD+ + H2O <=> D-Glycerate + NADH + H+ (R01752, EC 1.2.1.3). Catalysed by aldehyde dehydrogenase (NAD+): Q4V64_06150, Q4V64_06290, Q4V64_10535, Q4V64_14375, Q4V64_14705, Q4V64_29530, Q4V64_32880, Q4V64_44985, Q4V64_51135, Q4V64_51460.
CDP-diacylglycerol <=> Phosphatidylserine. CDP-diacylglycerol + L-Serine <=> CMP + Phosphatidylserine (R01800, EC 2.7.8.8). Catalysed by CDP-diacylglycerol---serine O-phosphatidyltransferase: pssA (Q4V64_45310).
Phosphatidylserine <=> Phosphatidylethanolamine. Phosphatidylserine <=> Phosphatidylethanolamine + CO2 (R02055, EC 4.1.1.65). Catalysed by phosphatidylserine decarboxylase: Q4V64_45315.
Phosphatidate <=> CDP-diacylglycerol. CTP + Phosphatidate <=> Diphosphate + CDP-diacylglycerol (R01799, EC 2.7.7.41). Catalysed by phosphatidate cytidylyltransferase: Q4V64_37860.
Phosphatidate <=> 1-Acyl-sn-glycerol 3-phosphate. Phosphatidate + CoA <=> 1-Acyl-sn-glycerol 3-phosphate + Acyl-CoA (R02241, EC 2.3.1.51). Catalysed by 1-acyl-sn-glycerol-3-phosphate acyltransferase: Q4V64_06800, Q4V64_09600, Q4V64_10875, Q4V64_13250, Q4V64_42110.
Phosphatidylcholine <=> 1,2-Diacyl-sn-glycerol. Phosphatidylcholine + H2O <=> 1,2-Diacyl-sn-glycerol + Choline phosphate (R01312, EC 3.1.4.3). Catalysed by phospholipase C: Q4V64_06575, Q4V64_46715.
Links Triacylglycerol and 1,2-Diacyl-sn-glycerol. Triacylglycerol + CoA <=> 1,2-Diacyl-sn-glycerol + Acyl-CoA (R02251, EC 2.3.1.20). Catalysed by wax synthase / diacylglycerol O-acyltransferase: Q4V64_00235, Q4V64_05495, Q4V64_07465, Q4V64_15565, Q4V64_15580; diacylglycerol O-acyltransferase / trehalose O-mycolyltransferase / mycolyltransferase Ag85: Q4V64_17690.
Phosphatidylethanolamine <=> 1,2-Diacyl-sn-glycerol. Phosphatidylethanolamine + H2O <=> 1,2-Diacyl-sn-glycerol + Ethanolamine phosphate (R02052, EC 3.1.4.3). Catalysed by phospholipase C: Q4V64_06575, Q4V64_46715.
ADP <=> ATP. ATP + NDP <=> ADP + Nucleoside triphosphate (R00331, EC 2.7.4.6). Catalysed by nucleoside-diphosphate kinase: ndk (Q4V64_16820), Q4V64_24535.
L-Ornithine <=> L-Glutamate 5-semialdehyde. L-Ornithine + 2-Oxoglutarate <=> L-Glutamate 5-semialdehyde + L-Glutamate (R00667, EC 2.6.1.13). Catalysed by ornithine--oxo-acid transaminase: rocD (Q4V64_06775), rocD (Q4V64_32165), Q4V64_47145.
L-Glutamate 5-semialdehyde <=> L-Glutamyl 5-phosphate. L-Glutamate 5-semialdehyde + Orthophosphate + NADP+ <=> L-Glutamyl 5-phosphate + NADPH + H+ (R03313, EC 1.2.1.41). Catalysed by glutamate-5-semialdehyde dehydrogenase: Q4V64_16645.
N-Acetyl-L-glutamate 5-semialdehyde <=> N-Acetyl-L-glutamate 5-phosphate. N-Acetyl-L-glutamate 5-semialdehyde + Orthophosphate + NADP+ <=> N-Acetyl-L-glutamate 5-phosphate + NADPH + H+ (R03443, EC 1.2.1.38). Catalysed by N-acetyl-gamma-glutamyl-phosphate reductase: argC (Q4V64_09680).
N-Methylputrescine <=> 1-Methylpyrrolinium. N-Methylputrescine + Oxygen + H+ <=> 1-Methylpyrrolinium + Hydrogen peroxide + Ammonia (R04027, EC 1.4.3.21). Catalysed by primary-amine oxidase: Q4V64_40495.
S-Adenosylmethioninamine + Putrescine <=> Spermidine. S-Adenosylmethioninamine + Putrescine <=> 5'-Methylthioadenosine + Spermidine (R01920, EC 2.5.1.16). Catalysed by spermidine synthase: Q4V64_28415, Q4V64_48900.
sn-Glycerol 3-phosphate <=> Glycerone phosphate. sn-Glycerol 3-phosphate + NAD+ <=> Glycerone phosphate + NADH + H+ (R00842, EC 1.1.1.94). Catalysed by glycerol-3-phosphate dehydrogenase (NAD(P)+): Q4V64_37580.
sn-Glycerol 3-phosphate <=> Glycerone phosphate. sn-Glycerol 3-phosphate + NADP+ <=> Glycerone phosphate + NADPH + H+ (R00844, EC 1.1.1.94). Catalysed by glycerol-3-phosphate dehydrogenase (NAD(P)+): Q4V64_37580.
sn-Glycerol 3-phosphate <=> Glycerone phosphate. sn-Glycerol 3-phosphate + FAD <=> Glycerone phosphate + FADH2 (R00848, EC 1.1.5.3). Catalysed by glycerol-3-phosphate dehydrogenase: Q4V64_05575, Q4V64_10170, Q4V64_31665.
D-Ribulose 5-phosphate <=> D-Xylulose 5-phosphate (R01529, EC 5.1.3.1). Catalysed by ribulose-phosphate 3-epimerase: rpe (Q4V64_09015).
2-Polyprenyl-6-methoxy-1,4-benzoquinone <=> 2-Polyprenyl-3-methyl-6-methoxy-1,4-benzoquinone. 2-Polyprenyl-6-methoxy-1,4-benzoquinone + S-Adenosyl-L-methionine <=> 2-Polyprenyl-3-methyl-6-methoxy-1,4-benzoquinone + S-Adenosyl-L-homocysteine (R08774). Catalysed by demethylmenaquinone methyltransferase / 2-methoxy-6-polyprenyl-1,4-benzoquinol methylase: Q4V64_30585.
D-Fructose 6-phosphate <=> D-Fructose 1,6-bisphosphate. ATP + D-Fructose 6-phosphate <=> ADP + D-Fructose 1,6-bisphosphate (R00756, EC 2.7.1.11). Catalysed by ATP-dependent phosphofructokinase / diphosphate-dependent phosphofructokinase: Q4V64_06720, Q4V64_13235, Q4V64_36410, Q4V64_43430.
D-Fructose 1,6-bisphosphate <=> Glycerone phosphate + D-Glyceraldehyde 3-phosphate (R01068, EC 4.1.2.13). Catalysed by fructose-bisphosphate aldolase, class II: fbaA (Q4V64_28435), Q4V64_49005, Q4V64_49675; fructose-bisphosphate aldolase, class I: Q4V64_43415.
D-Glyceraldehyde 3-phosphate <=> Glycerone phosphate (R01015, EC 5.3.1.1). Catalysed by triosephosphate isomerase (TIM): tpiA (Q4V64_12150).
D-Glyceraldehyde 3-phosphate <=> 3-Phospho-D-glyceroyl phosphate. D-Glyceraldehyde 3-phosphate + Orthophosphate + NAD+ <=> 3-Phospho-D-glyceroyl phosphate + NADH + H+ (R01061, EC 1.2.1.12). Catalysed by glyceraldehyde 3-phosphate dehydrogenase (phosphorylating): Q4V64_02145, gap (Q4V64_12160).
D-Glyceraldehyde 3-phosphate + D-Fructose 6-phosphate <=> D-Erythrose 4-phosphate + D-Xylulose 5-phosphate. D-Fructose 6-phosphate + D-Glyceraldehyde 3-phosphate <=> D-Erythrose 4-phosphate + D-Xylulose 5-phosphate (R01067, EC 2.2.1.1). Catalysed by transketolase: tkt (Q4V64_12095), Q4V64_45510, tkt (Q4V64_46350), tkt (Q4V64_52875).
D-Glyceraldehyde 3-phosphate + Sedoheptulose 7-phosphate <=> D-Xylulose 5-phosphate + D-Ribose 5-phosphate. Sedoheptulose 7-phosphate + D-Glyceraldehyde 3-phosphate <=> D-Ribose 5-phosphate + D-Xylulose 5-phosphate (R01641, EC 2.2.1.1). Catalysed by transketolase: tkt, Q4V64_45510.
D-Ribose 5-phosphate <=> 5-Phospho-alpha-D-ribose 1-diphosphate. ATP + D-Ribose 5-phosphate <=> AMP + 5-Phospho-alpha-D-ribose 1-diphosphate (R01049, EC 2.7.6.1). Catalysed by ribose-phosphate pyrophosphokinase: Q4V64_03485, Q4V64_20985.
D-Ribose 5-phosphate <=> D-Ribulose 5-phosphate (R01056, EC 5.3.1.6). Catalysed by ribose 5-phosphate isomerase B: Q4V64_17030, Q4V64_49695.
D-Glyceraldehyde 3-phosphate + Sedoheptulose 7-phosphate <=> D-Erythrose 4-phosphate + D-Fructose 6-phosphate. Sedoheptulose 7-phosphate + D-Glyceraldehyde 3-phosphate <=> D-Erythrose 4-phosphate + D-Fructose 6-phosphate (R08575, EC 2.2.1.2). Catalysed by transaldolase: tal (Q4V64_12100), tal (Q4V64_41815), tal (Q4V64_46345), tal (Q4V64_52880).
D-Fructose 6-phosphate <=> D-Fructose 1,6-bisphosphate. D-Fructose 1,6-bisphosphate + H2O <=> D-Fructose 6-phosphate + Orthophosphate (R00762, EC 3.1.3.11). Catalysed by fructose-1,6-bisphosphatase II: glpX (Q4V64_33690).
D-Fructose 6-phosphate <=> D-Fructose 1,6-bisphosphate. Diphosphate + D-Fructose 6-phosphate <=> Orthophosphate + D-Fructose 1,6-bisphosphate (R00764, EC 2.7.1.90). Catalysed by ATP-dependent phosphofructokinase / diphosphate-dependent phosphofructokinase: Q4V64_06720, Q4V64_13235, Q4V64_36410, Q4V64_43430.
NDP-2-amino-4-oxo-2,6-dideoxy-D-galactose <=> NDP-2-amino-2,6-dideoxy-D-galactose (R11433). Catalysed by NDP-hexose 4-ketoreductase: Q4V64_34665.
L-2-Aminoadipate <=> 2-Oxoadipate. L-2-Aminoadipate + 2-Oxoglutarate <=> 2-Oxoadipate + L-Glutamate (R01939, EC 2.6.1.39). Catalysed by 2-aminoadipate transaminase: Q4V64_24600, Q4V64_30090.
2-Oxoadipate <=> Glutaryl-CoA. 2-Oxoadipate + CoA + NAD+ <=> Glutaryl-CoA + CO2 + NADH + H+ (R01933, EC 1.2.1.-). Catalysed by dihydrolipoyl dehydrogenase: lpdA.
Glutaryl-CoA <=> Crotonoyl-CoA. Glutaryl-CoA + Electron-transferring flavoprotein <=> Crotonoyl-CoA + Reduced electron-transferring flavoprotein + CO2 (R02488, EC 1.3.8.6). Catalysed by glutaryl-CoA dehydrogenase: Q4V64_50070, Q4V64_52965.
N6-(L-1,3-Dicarboxypropyl)-L-lysine <=> L-Lysine. N6-(L-1,3-Dicarboxypropyl)-L-lysine + NAD+ + H2O <=> L-Lysine + 2-Oxoglutarate + NADH + H+ (R00715, EC 1.5.1.7). Catalysed by saccharopine dehydrogenase (NAD+, L-lysine forming): Q4V64_46265.
